Lactobacillus rhamnosus strain Lrh30 (Tjmoutinho/Lactobacillus): Atrazine degradation
Organism: Lacticaseibacillus rhamnosus
4 reactions and 2 genes.
The model file names no subsystems; reactions are grouped by the subsystem or pathway that their identifiers have in BiGG, VMH, KEGG or MetaCyc, so a group may be only a fragment of its pathway.

- H2O + H+ + Cyromazine <-> NH3 + N-Cyclopropylammeline in the cytosol. rxn04779 (EC 3.5.4.-), encoded by 47715_._156_._peg_._836.
- H2O + H+ + N-Cyclopropylammeline <-> NH3 + N-Cyclopropylammelide in the cytosol. rxn04780 (EC 3.5.4.-), encoded by 47715_._156_._peg_._836.
- H2O + H+ + N-Cyclopropylammelide <-> Cyanuric acid + Cyclopropylamine in the cytosol. rxn04781 (EC 3.5.4.-), encoded by 47715_._156_._peg_._836.
- H2O + Biuret <-> NH3 + Allophanate in the cytosol. biuret amidohydrolase (EC 3.5.1.84), encoded by 47715_._156_._peg_._1753.